4-deoxy-L-threo-hex-4-enopyranuronate degradation in an organism or community that the file does not name
Subsystem of ecoli_k12_genome (kshitijtandon/fisabio-gapseq-workshop), a genome-scale metabolic model of an organism or community that the file does not name. It holds 8 reactions and 6 genes.

1. ATP:2-dehydro-3-deoxy-D-gluconate 6-phosphotransferase (rxn01123_c0), EC 2.7.1.178, 2.7.1.45
   ATP + 2-keto-3-deoxygluconate => H+ + ADP + 2-Keto-3-deoxy-6-phosphogluconate  (cytosol)
   Genes: NP_417983.2

2. 2-dehydro-3-deoxy-D-gluconate-6-phosphate D-glyceraldehyde-3-phosphate-lyase (rxn03884_c0), EC 4.1.2.55, 4.1.2.14
   2-Keto-3-deoxy-6-phosphogluconate <=> Pyruvate + Glyceraldehyde3-phosphate  (cytosol)
   Genes: NP_416364.1

3. 2-dehydro-3-deoxy-D-galactonate-6-phosphate D-glyceraldehyde-3-phosphate-lyase (pyruvate-forming) (rxn00783_c0), EC 4.1.2.55, 4.1.2.21
   2-Dehydro-3-deoxy-D-galactonate 6-phosphate <=> Pyruvate + Glyceraldehyde3-phosphate  (cytosol)
   Genes: NP_416364.1 or YP_026238.1

4. D-4-Hydroxy-2-oxoglutarate glyoxylate-lyase (rxn15044_c0), EC 4.1.2.55, 4.1.2.14
   (2R)-2-hydroxy-4-oxopentanedioate <=> Pyruvate + Glyoxalate  (cytosol)
   Genes: NP_416364.1

5. 2-Dehydro-3-deoxy-D-gluconate:NAD+ 5-oxidoreductase (rxn01124_c0), EC 1.1.1.127
   NAD + 2-keto-3-deoxygluconate <=> H+ + NADH + 2,5-Diketo-3-deoxy-D-gluconate  (cytosol)
   Genes: NP_417254.4 or NP_417319.1

6. 5-Dehydro-4-deoxy-D-glucuronate ketol-isomerase (rxn03043_c0), EC 5.3.1.17
   5-Dehydro-4-deoxy-D-glucuronate <=> 2,5-Diketo-3-deoxy-D-gluconate  (cytosol)
   Genes: NP_417320.1

7. 4-deoxy-L-threo-5-hexulose uronate isomerase (rxn11039_c0), EC 5.3.1.17
   5-keto-4-deoxyuronate <=> 2,5-diketo-3-deoxygluconate  (cytosol)
   Genes: NP_417320.1

8. ATP:2-dehydro-3-deoxy-D-gluconate 6-phosphotransferase (rxn15220_c0), EC 2.7.1.178, 2.7.1.45
   ATP + 2-keto-3-deoxygluconate => H+ + ADP + 2-Dehydro-3-deoxy-D-galactonate 6-phosphate  (cytosol)
   Genes: NP_417983.2

Genes: NP_416364.1, YP_026238.1, NP_417983.2, NP_417254.4, NP_417319.1, NP_417320.1